One subsystem of workspaceTestingODEs20thAug (franciscozorrilla/Chalmers-iGEM2018), a genome-scale metabolic model of an organism or community that the file does not name: 1114 reactions (part 5 of 5).

- ATP [cytosol] + bile-PC pool [cytosol] + H2O [cytosol] <=> ADP [cytosol] + bile-PC pool [extracellular] + Pi [cytosol]. HMR_0470, no gene assigned.
- ATP [cytosol] + H2O [cytosol] + PC-LD pool [cytosol] <=> ADP [cytosol] + PC-LD pool [extracellular] + Pi [cytosol]. HMR_0476, no gene assigned.
- glucosylceramide pool [cytosol] <=> glucosylceramide pool [extracellular]. HMR 0770, no gene assigned.
- leukotriene C4 [cytosol] <=> leukotriene C4 [extracellular]. HMR_1082, no gene assigned.
- leukotriene E4 [cytosol] <=> leukotriene E4 [extracellular]. HMR_1086, no gene assigned.
- ATP [cytosol] + cholesterol [cytosol] + H2O [cytosol] <=> ADP [cytosol] + cholesterol [extracellular] + Pi [cytosol]. HMR_1911, no gene assigned.
- cholesterol + PAPS <=> cholesterol-sulfate + PAP in the cytosol. HMR_1919 (EC 2.8.2.2), no gene assigned.
- D-lactate [extracellular] + H+ [extracellular] <=> D-lactate [cytosol] + H+ [cytosol]. HMR_3858, no gene assigned.
- O2- [cytosol] <=> O2- [extracellular]. HMR_3959, no gene assigned.
- Na+ [extracellular] + pantothenate [extracellular] <=> Na+ [cytosol] + pantothenate [cytosol]. HMR_4721, no gene assigned.
- ATP [cytosol] + H2O [cytosol] + 2 Na+ [extracellular] + pantothenate [extracellular] <=> ADP [cytosol] + 2 Na+ [cytosol] + pantothenate [cytosol] + Pi [cytosol]. HMR_8930, no gene assigned.
- 2 Na+ [extracellular] + pantothenate [extracellular] <=> 2 Na+ [cytosol] + pantothenate [cytosol]. HMR_9607, no gene assigned.
- adenine [cytosol] <=> adenine [extracellular]. HMR_4847, no gene assigned.
- hypoxanthine [cytosol] <=> hypoxanthine [extracellular]. HMR_4848, no gene assigned.
- NH3 [cytosol] <=> NH3 [extracellular]. HMR_4873, no gene assigned.
- uracil [cytosol] <=> uracil [extracellular]. HMR_4882, no gene assigned.
- H2O [cytosol] <=> H2O [extracellular]. HMR_4885, no gene assigned.
- O2 [extracellular] <=> O2 [cytosol]. HMR_4896, no gene assigned.
- 3 Na+ [extracellular] + Pi [extracellular] <=> 3 Na+ [cytosol] + Pi [cytosol]. HMR_4910, no gene assigned.
- 3 Na+ [extracellular] + 2 Pi [extracellular] <=> 3 Na+ [cytosol] + 2 Pi [cytosol]. HMR_4911, no gene assigned.
- 2 Na+ [extracellular] + Pi [extracellular] <=> 2 Na+ [cytosol] + Pi [cytosol]. HMR_4912, no gene assigned.
- CO2 [cytosol] <=> CO2 [extracellular]. HMR_4919, no gene assigned.
- 2 Na+ [extracellular] + succinate [extracellular] <=> 2 Na+ [cytosol] + succinate [cytosol]. HMR_4939, no gene assigned.
- Na+ [extracellular] + succinate [extracellular] <=> Na+ [cytosol] + succinate [cytosol]. Na+/succinate symporter, no gene assigned.
- UTP [cytosol] <=> UTP [extracellular]. HMR_4947, no gene assigned.
- urea [cytosol] <=> urea [extracellular]. HMR_4949, no gene assigned.
- H2O [cytosol] + urea [cytosol] <=> H2O [extracellular] + urea [extracellular]. HMR_8861, no gene assigned.
- choline [cytosol] <=> choline [extracellular]. HMR_4954, no gene assigned.
- thymine [cytosol] <=> thymine [extracellular]. HMR_4980, no gene assigned.
- sarcosine [cytosol] <=> sarcosine [extracellular]. HMR_4982, no gene assigned.
- guanine [cytosol] <=> guanine [extracellular]. HMR_4985, no gene assigned.
- spermidine [cytosol] <=> spermidine [extracellular]. HMR_4994, no gene assigned.
- glucosamine [extracellular] <=> glucosamine [cytosol]. HMR_4996, no gene assigned.
- ethanol [cytosol] <=> ethanol [extracellular]. HMR_5000, no gene assigned.
- ribitol [cytosol] <=> ribitol [extracellular]. HMR_5002, no gene assigned.
- pyridoxamine [cytosol] <=> pyridoxamine [extracellular]. HMR_5010, no gene assigned.
- NH4+ [cytosol] <=> NH4+ [extracellular]. HMR_5023, no gene assigned.
- glucose [extracellular] <=> glucose [cytosol]. HMR_5029, no gene assigned.
- glucose [extracellular] + Na+ [extracellular] <=> glucose [cytosol] + Na+ [cytosol]. HMR_5450, no gene assigned.
- glucose [extracellular] + 2 Na+ [extracellular] <=> glucose [cytosol] + 2 Na+ [cytosol]. HMR_8884, no gene assigned.
- HDL remnant [extracellular] <=> HDL remnant [lysosome]. HMR_5232, no gene assigned.
- LDL remnant [extracellular] <=> LDL remnant [lysosome]. HMR_5237, no gene assigned.
- chylomicron remnant [extracellular] <=> chylomicron remnant [lysosome]. HMR_5246, no gene assigned.
- ATP [cytosol] + H2O [cytosol] + K+ [extracellular] + Na+ [cytosol] <=> ADP [cytosol] + K+ [cytosol] + Na+ [extracellular] + Pi [cytosol]. HMR_5295 (EC 3.6.3.9), no gene assigned.
- ATP [cytosol] <=> ATP [extracellular]. HMR_5303, no gene assigned.
- aspartate [extracellular] + Na+ [extracellular] <=> aspartate [cytosol] + Na+ [cytosol]. HMR_5328, no gene assigned.
- aspartate [extracellular] + H+ [extracellular] + K+ [cytosol] + 3 Na+ [extracellular] <=> aspartate [cytosol] + H+ [cytosol] + K+ [extracellular] + 3 Na+ [cytosol]. HMR_5447, no gene assigned.
- H+ [extracellular] + Pi [extracellular] <=> H+ [cytosol] + Pi [cytosol]. HMR_5413, no gene assigned.
- ATP [cytosol] + H2O [cytosol] + 2 K+ [extracellular] + 3 Na+ [cytosol] <=> ADP [cytosol] + 2 K+ [cytosol] + 3 Na+ [extracellular] + Pi [cytosol]. HMR_5429, no gene assigned.
- H+ [cytosol] + Na+ [extracellular] <=> H+ [extracellular] + Na+ [cytosol]. HMR_5430, no gene assigned.
- bilirubin [extracellular] <=> bilirubin [cytosol]. HMR_5440, no gene assigned.
- citrate [extracellular] + Na+ [extracellular] <=> citrate [cytosol] + Na+ [cytosol]. HMR_5994, no gene assigned.
- citrate [extracellular] + 2 Na+ [extracellular] <=> citrate [cytosol] + 2 Na+ [cytosol]. HMR_5995, no gene assigned.
- citrate [extracellular] + 3 Na+ [extracellular] <=> citrate [cytosol] + 3 Na+ [cytosol]. HMR_5996, no gene assigned.
- H+ [extracellular] + thiamin [extracellular] <=> H+ [cytosol] + thiamin [cytosol]. HMR_6059, no gene assigned.
- noradrenaline [cytosol] <=> noradrenaline [extracellular]. HMR_6241, no gene assigned.
- 2 ATP [cytosol] + 2 H2O [cytosol] + 3 noradrenaline [cytosol] <=> 2 ADP [cytosol] + 3 noradrenaline [extracellular] + 2 Pi [cytosol]. HMR_7637, no gene assigned.
- acetylcholine [cytosol] <=> acetylcholine [extracellular]. HMR_6245, no gene assigned.
- reverse triiodthyronine [cytosol] <=> reverse triiodthyronine [extracellular]. HMR_6257, no gene assigned.
- ATP [cytosol] + H2O [cytosol] + lipoic acid [extracellular] + 2 Na+ [extracellular] <=> ADP [cytosol] + lipoic acid [cytosol] + 2 Na+ [cytosol] + Pi [cytosol]. HMR_6406, no gene assigned.
- lipoic acid [extracellular] + 2 Na+ [extracellular] <=> lipoic acid [cytosol] + 2 Na+ [cytosol]. HMR 9608, no gene assigned.
- alpha-tocotrienol [cytosol] <=> alpha-tocotrienol [extracellular]. HMR_6424, no gene assigned.
- gamma-tocotrienol [extracellular] <=> gamma-tocotrienol [cytosol]. HMR_6439, no gene assigned.
- gamma-tocopherol [cytosol] <=> gamma-tocopherol [extracellular]. HMR_6462, no gene assigned.
- alpha-tocopherol [cytosol] <=> alpha-tocopherol [extracellular]. HMR_6474, no gene assigned.
- hydrogen-cyanide [cytosol] <=> hydrogen-cyanide [extracellular]. HMR_6516, no gene assigned.
- dopamine [cytosol] <=> dopamine [extracellular]. HMR_6732, no gene assigned.
- 2 ATP [cytosol] + 3 dopamine [cytosol] + 2 H2O [cytosol] <=> 2 ADP [cytosol] + 3 dopamine [extracellular] + 2 Pi [cytosol]. HMR_7636, no gene assigned.
- benzo[a]pyrene [extracellular] <=> benzo[a]pyrene [cytosol]. HMR_7109, no gene assigned.
- naphthalene [extracellular] <=> naphthalene [cytosol]. HMR_7111, no gene assigned.
- aflatoxin B1 [extracellular] <=> aflatoxin B1 [cytosol]. HMR_7113, no gene assigned.
- trichloroethene [extracellular] <=> trichloroethene [cytosol]. HMR_7115, no gene assigned.
- bromobenzene [extracellular] <=> bromobenzene [cytosol]. HMR_7117, no gene assigned.
- 7,12-dimethylbenz[a]anthracene [extracellular] <=> 7,12-dimethylbenz[a]anthracene [cytosol]. HMR_7119, no gene assigned.
- 4-(n-nitrosomethylamino)-1-(3-pyridyl)-1-butanone [extracellular] <=> 4-(n-nitrosomethylamino)-1-(3-pyridyl)-1-butanone [cytosol]. HMR_7121, no gene assigned.
- 1-nitronaphthalene [extracellular] <=> 1-nitronaphthalene [cytosol]. HMR_7123, no gene assigned.
- 1,1-dichloroethylene [extracellular] <=> 1,1-dichloroethylene [cytosol]. HMR_7125, no gene assigned.
- 1,2-dibromoethane [extracellular] <=> 1,2-dibromoethane [cytosol]. HMR_7127, no gene assigned.
- chondroitin sulfate A (GalNAc4S-GlcA) proteoglycan [Golgi apparatus] <=> chondroitin sulfate A (GalNAc4S-GlcA) proteoglycan [extracellular]. HMR_7499, no gene assigned.
- UDP-glucuronate [cytosol] + UDP-N-acetylglucosamine [cytosol] <=> hyaluronan biosynthesis, precursor 1 [extracellular] + 2 UDP [cytosol]. HMR_7568 (EC 2.4.1.212), no gene assigned.
- hyaluronan biosynthesis, precursor 1 [extracellular] + UDP-glucuronate [cytosol] + UDP-N-acetylglucosamine [cytosol] <=> hyaluronate [extracellular] + 2 UDP [cytosol]. HMR_7569 (EC 2.4.1.212), no gene assigned.
- 3 5-hydroxy-L-tryptophan [cytosol] + 2 ATP [cytosol] + 2 H2O [cytosol] <=> 3 5-hydroxy-L-tryptophan [extracellular] + 2 ADP [cytosol] + 2 Pi [cytosol]. HMR_7634, no gene assigned.
- 3 adrenaline [cytosol] + 2 ATP [cytosol] + 2 H2O [cytosol] <=> 2 ADP [cytosol] + 3 adrenaline [extracellular] + 2 Pi [cytosol]. HMR_7635, no gene assigned.
- adrenaline [cytosol] <=> adrenaline [extracellular]. HMR_9192, no gene assigned.
- D-aspartate [extracellular] + H+ [extracellular] + K+ [cytosol] + 3 Na+ [extracellular] <=> D-aspartate [cytosol] + H+ [cytosol] + K+ [extracellular] + 3 Na+ [cytosol]. HMR_7639, no gene assigned.
- biotin [extracellular] + H+ [extracellular] <=> biotin [cytosol] + H+ [cytosol]. HMR_7666, no gene assigned.
- ATP [cytosol] + biotin [extracellular] + H2O [cytosol] + 2 Na+ [extracellular] <=> ADP [cytosol] + biotin [cytosol] + 2 Na+ [cytosol] + Pi [cytosol]. HMR_7667, no gene assigned.
- biotin [extracellular] + 2 Na+ [extracellular] <=> biotin [cytosol] + 2 Na+ [cytosol]. HMR 9609, no gene assigned.
- cys-gly [extracellular] + 2 H+ [extracellular] <=> cys-gly [cytosol] + 2 H+ [cytosol]. HMR_7680, no gene assigned.
- PNP [cytosol] <=> PNP [extracellular]. HMR_7690, no gene assigned.
- ATP [cytosol] + cAMP [cytosol] + H2O [cytosol] <=> ADP [cytosol] + cAMP [extracellular] + Pi [cytosol]. HMR_7691, no gene assigned.
- ATP [cytosol] + cGMP [cytosol] + H2O [cytosol] <=> ADP [cytosol] + cGMP [extracellular] + Pi [cytosol]. HMR_7692, no gene assigned.
- heme [cytosol] <=> heme [extracellular]. HMR_7735, no gene assigned.
- CTP [cytosol] <=> CTP [extracellular]. HMR_7787, no gene assigned.
- ethanolamine [cytosol] <=> ethanolamine [extracellular]. HMR_7896, no gene assigned.
- ITP [cytosol] <=> ITP [extracellular]. HMR 7898, no gene assigned.
- dITP [cytosol] <=> dITP [extracellular]. HMR 7900, no gene assigned.
- Na+ [extracellular] + selenate [extracellular] <=> Na+ [cytosol] + selenate [cytosol]. HMR_7904, no gene assigned.
- ATP [cytosol] + estrone-glucuronide [cytosol] + H2O [cytosol] <=> ADP [cytosol] + estrone-glucuronide [extracellular] + Pi [cytosol]. HMR_7964, no gene assigned.
- androsterone-glucuronide [cytosol] + ATP [cytosol] + H2O [cytosol] <=> ADP [cytosol] + androsterone-glucuronide [extracellular] + Pi [cytosol]. HMR_7967, no gene assigned.
- ATP [cytosol] + etiocholan-3alpha-ol-17-one 3-glucuronide [cytosol] + H2O [cytosol] <=> ADP [cytosol] + etiocholan-3alpha-ol-17-one 3-glucuronide [extracellular] + Pi [cytosol]. HMR_7982, no gene assigned.
- 16-glucuronide-estriol [cytosol] + ATP [cytosol] + H2O [cytosol] <=> 16-glucuronide-estriol [extracellular] + ADP [cytosol] + Pi [cytosol]. HMR_7986, no gene assigned.
- 5alpha-dihydrotestosterone-glucuronide [cytosol] + ATP [cytosol] + H2O [cytosol] <=> 5alpha-dihydrotestosterone-glucuronide [extracellular] + ADP [cytosol] + Pi [cytosol]. HMR_7990, no gene assigned.
- vitamin D2 [cytosol] <=> vitamin D2 [extracellular]. HMR_7994, no gene assigned.
- antipyrine [cytosol] <=> antipyrine [extracellular]. HMR_8042, no gene assigned.
- tolbutamide [cytosol] <=> tolbutamide [extracellular]. HMR_8051, no gene assigned.
- nifedipine [cytosol] <=> nifedipine [extracellular]. HMR_8054, no gene assigned.
- ebastine [cytosol] <=> ebastine [extracellular]. HMR_8057, no gene assigned.
- L-dopa [cytosol] <=> L-dopa [extracellular]. HMR_8081, no gene assigned.
- acetyl-CoA [cytosol] <=> acetyl-CoA [Golgi apparatus]. HMR_8225, no gene assigned.
- L-arabinose [cytosol] <=> L-arabinose [extracellular]. HMR_8340, no gene assigned.
- acetone [extracellular] + H+ [extracellular] <=> acetone [cytosol] + H+ [cytosol]. HMR_8364, no gene assigned.
- chitin-component [cytosol] <=> chitin-component [extracellular]. HMR 8374, no gene assigned.
- creatine [extracellular] + 2 Na+ [extracellular] <=> creatine [cytosol] + 2 Na+ [cytosol]. HMR_8429, no gene assigned.
- maltodecaose [cytosol] <=> maltodecaose [extracellular]. HMR 8567, no gene assigned.
- maltose [cytosol] <=> maltose [extracellular]. HMR_8586, no gene assigned.
- limonene [cytosol] <=> limonene [extracellular]. HMR_8595, no gene assigned.
- (+)-alpha-pinene [cytosol] <=> (+)-alpha-pinene [extracellular]. HMR_8600, no gene assigned.
- cytosine [cytosol] <=> cytosine [extracellular]. HMR_8636, no gene assigned.
- beta-carotene [cytosol] <=> beta-carotene [extracellular]. HMR_8696, no gene assigned.
- D-tagatose [extracellular] <=> D-tagatose [cytosol]. HMR_8760, no gene assigned.
- dehydroascorbic acid [cytosol] <=> dehydroascorbic acid [extracellular]. HMR_8846, no gene assigned.
- ATP [cytosol] + H2O [cytosol] + testosterone glucuronide [cytosol] <=> ADP [cytosol] + Pi [cytosol] + testosterone glucuronide [extracellular]. HMR_8850, no gene assigned.
- D-xylose [cytosol] <=> D-xylose [extracellular]. HMR_8867, no gene assigned.
- GT1a [cytosol] <=> GT1a [extracellular]. HMR_8903, no gene assigned.
- Na+ [extracellular] + NH3 [cytosol] <=> Na+ [cytosol] + NH3 [extracellular]. HMR_8925, no gene assigned.
- D-proline [extracellular] + H+ [extracellular] <=> D-proline [cytosol] + H+ [cytosol]. HMR_8929, no gene assigned.
- XTP [cytosol] <=> XTP [extracellular]. HMR_9173, no gene assigned.
- estriol [cytosol] <=> estriol [extracellular]. HMR 9176, no gene assigned.
- etiocholanolone [cytosol] <=> etiocholanolone [extracellular]. HMR 9178, no gene assigned.
- D-ornithine [cytosol] <=> D-ornithine [extracellular]. HMR 9180, no gene assigned.
- D-arginine [cytosol] <=> D-arginine [extracellular]. HMR_9182, no gene assigned.
- ADP-glucose [cytosol] <=> ADP-glucose [extracellular]. HMR_9183, no gene assigned.
- ADP-mannose [cytosol] <=> ADP-mannose [extracellular]. HMR 9184, no gene assigned.
- D-ribulose [cytosol] <=> D-ribulose [extracellular]. HMR 9185, no gene assigned.
- glycodeoxycholate [cytosol] <=> glycodeoxycholate [extracellular]. HMR 9189, no gene assigned.
- creatinine [extracellular] + H+ [extracellular] <=> creatinine [cytosol] + H+ [cytosol]. HMR 9619, no gene assigned.
- LacCer pool [cytosol] <=> LacCer pool [extracellular]. HMR 9640, no gene assigned.
- glycophosphatidylinositol-(GPI)-anchored-protein-precursor [cytosol] <=> glycophosphatidylinositol-(GPI)-anchored-protein-precursor [extracellular]. HMR_9731, no gene assigned.
- D-glucitol [cytosol] <=> D-glucitol [extracellular]. HMR_4312, no gene assigned.
- riboflavin [cytosol] <=> riboflavin [extracellular]. HMR_6505, no gene assigned.
- guanidine [cytosol] <=> guanidine [extracellular]. HMR 9581, no gene assigned.
- guanidine [extracellular] + H+ [extracellular] <=> guanidine [cytosol] + H+ [cytosol]. HMR 9582, no gene assigned.
- metformin [cytosol] <=> metformin [extracellular]. HMR 9583, no gene assigned.
- H+ [extracellular] + metformin [extracellular] <=> H+ [cytosol] + metformin [cytosol]. HMR 9584, no gene assigned.
- lauric acid [extracellular] <=> lauric acid [cytosol]. HMR_0187, no gene assigned.
- ATP [cytosol] + H2O [cytosol] + lauric acid [cytosol] <=> ADP [cytosol] + lauric acid [extracellular] + Pi [cytosol]. HMR_0190, no gene assigned.
- tridecylic acid [extracellular] <=> tridecylic acid [cytosol]. HMR 0191, no gene assigned.
- ATP [cytosol] + H2O [cytosol] + tridecylic acid [cytosol] <=> ADP [cytosol] + Pi [cytosol] + tridecylic acid [extracellular]. HMR 0194, no gene assigned.
- myristic acid [extracellular] <=> myristic acid [cytosol]. HMR_0195, no gene assigned.
- ATP [cytosol] + H2O [cytosol] + myristic acid [cytosol] <=> ADP [cytosol] + myristic acid [extracellular] + Pi [cytosol]. HMR_0198, no gene assigned.
- physeteric acid [extracellular] <=> physeteric acid [cytosol]. HMR 0208, no gene assigned.
- ATP [cytosol] + H2O [cytosol] + physeteric acid [cytosol] <=> ADP [cytosol] + physeteric acid [extracellular] + Pi [cytosol]. HMR 0211, no gene assigned.
- pentadecylic acid [extracellular] <=> pentadecylic acid [cytosol]. HMR_0212, no gene assigned.
- ATP [cytosol] + H2O [cytosol] + pentadecylic acid [cytosol] <=> ADP [cytosol] + pentadecylic acid [extracellular] + Pi [cytosol]. HMR 0215, no gene assigned.
- palmitate [extracellular] <=> palmitate [cytosol]. HMR_0216, no gene assigned.
- ATP [cytosol] + H2O [cytosol] + palmitate [cytosol] <=> ADP [cytosol] + palmitate [extracellular] + Pi [cytosol]. HMR_0224, no gene assigned.
- Na+ [extracellular] + palmitate [extracellular] <=> Na+ [cytosol] + palmitate [cytosol]. HMR_8939 (EC 6.2.1.-), no gene assigned.
- palmitolate [extracellular] <=> palmitolate [cytosol]. HMR_0225, no gene assigned.
- ATP [cytosol] + H2O [cytosol] + palmitolate [cytosol] <=> ADP [cytosol] + palmitolate [extracellular] + Pi [cytosol]. HMR_0231, no gene assigned.
- margaric acid [extracellular] <=> margaric acid [cytosol]. HMR_0236, no gene assigned.
- ATP [cytosol] + H2O [cytosol] + margaric acid [cytosol] <=> ADP [cytosol] + margaric acid [extracellular] + Pi [cytosol]. HMR 0239, no gene assigned.
- stearate [extracellular] <=> stearate [cytosol]. HMR_0248, no gene assigned.
- ATP [cytosol] + H2O [cytosol] + stearate [cytosol] <=> ADP [cytosol] + Pi [cytosol] + stearate [extracellular]. HMR 0253, no gene assigned.
- Na+ [extracellular] + stearate [extracellular] <=> Na+ [cytosol] + stearate [cytosol]. HMR_8941 (EC 6.2.1.-), no gene assigned.
- cis-vaccenic acid [extracellular] <=> cis-vaccenic acid [cytosol]. HMR_0258, no gene assigned.
- ATP [cytosol] + cis-vaccenic acid [cytosol] + H2O [cytosol] <=> ADP [cytosol] + cis-vaccenic acid [extracellular] + Pi [cytosol]. HMR 0261, no gene assigned.
- oleate [extracellular] <=> oleate [cytosol]. HMR_0262, no gene assigned.
- ATP [cytosol] + H2O [cytosol] + oleate [cytosol] <=> ADP [cytosol] + oleate [extracellular] + Pi [cytosol]. HMR_0265, no gene assigned.
- Na+ [extracellular] + oleate [extracellular] <=> Na+ [cytosol] + oleate [cytosol]. HMR_8940 (EC 6.2.1.-), no gene assigned.
- elaidate [extracellular] <=> elaidate [cytosol]. HMR_0266, no gene assigned.
- ATP [cytosol] + elaidate [cytosol] + H2O [cytosol] <=> ADP [cytosol] + elaidate [extracellular] + Pi [cytosol]. HMR_0269, no gene assigned.
- nonadecylic acid [extracellular] <=> nonadecylic acid [cytosol]. HMR 0278, no gene assigned.
- ATP [cytosol] + H2O [cytosol] + nonadecylic acid [cytosol] <=> ADP [cytosol] + nonadecylic acid [extracellular] + Pi [cytosol]. HMR 0281, no gene assigned.
- eicosanoate [extracellular] <=> eicosanoate [cytosol]. HMR_0282, no gene assigned.
- ATP [cytosol] + eicosanoate [cytosol] + H2O [cytosol] <=> ADP [cytosol] + eicosanoate [extracellular] + Pi [cytosol]. HMR 0287, no gene assigned.
- eicosanoate [extracellular] + Na+ [extracellular] <=> eicosanoate [cytosol] + Na+ [cytosol]. HMR_8942 (EC 6.2.1.-), no gene assigned.
- cis-gondoic acid [extracellular] <=> cis-gondoic acid [cytosol]. HMR 0292, no gene assigned.
- ATP [cytosol] + cis-gondoic acid [cytosol] + H2O [cytosol] <=> ADP [cytosol] + cis-gondoic acid [extracellular] + Pi [cytosol]. HMR_0295, no gene assigned.
- mead acid [extracellular] <=> mead acid [cytosol]. HMR 0304, no gene assigned.
- ATP [cytosol] + H2O [cytosol] + mead acid [cytosol] <=> ADP [cytosol] + mead acid [extracellular] + Pi [cytosol]. HMR 0307, no gene assigned.
- henicosanoic acid [extracellular] <=> henicosanoic acid [cytosol]. HMR 0308, no gene assigned.
- ATP [cytosol] + H2O [cytosol] + henicosanoic acid [cytosol] <=> ADP [cytosol] + henicosanoic acid [extracellular] + Pi [cytosol]. HMR 0311, no gene assigned.
- behenic acid [extracellular] <=> behenic acid [cytosol]. HMR_0312, no gene assigned.
- ATP [cytosol] + behenic acid [cytosol] + H2O [cytosol] <=> ADP [cytosol] + behenic acid [extracellular] + Pi [cytosol]. HMR 0317, no gene assigned.
- cis-erucic acid [extracellular] <=> cis-erucic acid [cytosol]. HMR_0318, no gene assigned.
- ATP [cytosol] + cis-erucic acid [cytosol] + H2O [cytosol] <=> ADP [cytosol] + cis-erucic acid [extracellular] + Pi [cytosol]. HMR 0321, no gene assigned.
- cis-cetoleic acid [extracellular] <=> cis-cetoleic acid [cytosol]. HMR 0322, no gene assigned.
- ATP [cytosol] + cis-cetoleic acid [cytosol] + H2O [cytosol] <=> ADP [cytosol] + cis-cetoleic acid [extracellular] + Pi [cytosol]. HMR 0325, no gene assigned.
- tricosanoic acid [extracellular] <=> tricosanoic acid [cytosol]. HMR 0326, no gene assigned.
- ATP [cytosol] + H2O [cytosol] + tricosanoic acid [cytosol] <=> ADP [cytosol] + Pi [cytosol] + tricosanoic acid [extracellular]. HMR 0329, no gene assigned.
- lignocerate [extracellular] <=> lignocerate [cytosol]. HMR_0330, no gene assigned.
- ATP [cytosol] + H2O [cytosol] + lignocerate [cytosol] <=> ADP [cytosol] + lignocerate [extracellular] + Pi [cytosol]. HMR_0335, no gene assigned.
- lignocerate [extracellular] + Na+ [extracellular] <=> lignocerate [cytosol] + Na+ [cytosol]. HMR_8946 (EC 6.2.1.-), no gene assigned.
- nervonic acid [extracellular] <=> nervonic acid [cytosol]. HMR_0336, no gene assigned.
- ATP [cytosol] + H2O [cytosol] + nervonic acid [cytosol] <=> ADP [cytosol] + nervonic acid [extracellular] + Pi [cytosol]. HMR_0339, no gene assigned.
- Na+ [extracellular] + nervonic acid [extracellular] <=> Na+ [cytosol] + nervonic acid [cytosol]. HMR_8947 (EC 6.2.1.-), no gene assigned.
- cerotic acid [extracellular] <=> cerotic acid [cytosol]. HMR_0340, no gene assigned.
- ATP [cytosol] + cerotic acid [cytosol] + H2O [cytosol] <=> ADP [cytosol] + cerotic acid [extracellular] + Pi [cytosol]. HMR 0343, no gene assigned.
- ximenic acid [extracellular] <=> ximenic acid [cytosol]. HMR 0344, no gene assigned.
- ATP [cytosol] + H2O [cytosol] + ximenic acid [cytosol] <=> ADP [cytosol] + Pi [cytosol] + ximenic acid [extracellular]. HMR 0347, no gene assigned.
- linolenate [extracellular] <=> linolenate [cytosol]. HMR_0348, no gene assigned.
- ATP [cytosol] + H2O [cytosol] + linolenate [cytosol] <=> ADP [cytosol] + linolenate [extracellular] + Pi [cytosol]. HMR_0351, no gene assigned.
- stearidonic acid [extracellular] <=> stearidonic acid [cytosol]. HMR_0352, no gene assigned.
- ATP [cytosol] + H2O [cytosol] + stearidonic acid [cytosol] <=> ADP [cytosol] + Pi [cytosol] + stearidonic acid [extracellular]. HMR_0355, no gene assigned.
- omega-3-arachidonic acid [extracellular] <=> omega-3-arachidonic acid [cytosol]. HMR_0356, no gene assigned.
- ATP [cytosol] + H2O [cytosol] + omega-3-arachidonic acid [cytosol] <=> ADP [cytosol] + omega-3-arachidonic acid [extracellular] + Pi [cytosol]. HMR 0359, no gene assigned.
- EPA [extracellular] <=> EPA [cytosol]. HMR_0360, no gene assigned.
- ATP [cytosol] + EPA [cytosol] + H2O [cytosol] <=> ADP [cytosol] + EPA [extracellular] + Pi [cytosol]. HMR 0363, no gene assigned.
- DPA [extracellular] <=> DPA [cytosol]. HMR_0364, no gene assigned.
- ATP [cytosol] + DPA [cytosol] + H2O [cytosol] <=> ADP [cytosol] + DPA [extracellular] + Pi [cytosol]. HMR 0367, no gene assigned.
- DHA [extracellular] <=> DHA [cytosol]. HMR_0376, no gene assigned.
- ATP [cytosol] + DHA [cytosol] + H2O [cytosol] <=> ADP [cytosol] + DHA [extracellular] + Pi [cytosol]. HMR_0379, no gene assigned.
- DHA [extracellular] + Na+ [extracellular] <=> DHA [cytosol] + Na+ [cytosol]. HMR_8945 (EC 6.2.1.-), no gene assigned.
- linoleate [extracellular] <=> linoleate [cytosol]. HMR_0396, no gene assigned.
- ATP [cytosol] + H2O [cytosol] + linoleate [cytosol] <=> ADP [cytosol] + linoleate [extracellular] + Pi [cytosol]. HMR_0399, no gene assigned.
- gamma-linolenate [extracellular] <=> gamma-linolenate [cytosol]. HMR_0400, no gene assigned.
- ATP [cytosol] + gamma-linolenate [cytosol] + H2O [cytosol] <=> ADP [cytosol] + gamma-linolenate [extracellular] + Pi [cytosol]. HMR_0403, no gene assigned.
- dihomo-gamma-linolenate [extracellular] <=> dihomo-gamma-linolenate [cytosol]. HMR_0404, no gene assigned.
- ATP [cytosol] + dihomo-gamma-linolenate [cytosol] + H2O [cytosol] <=> ADP [cytosol] + dihomo-gamma-linolenate [extracellular] + Pi [cytosol]. HMR_0407, no gene assigned.
- fructose [cytosol] <=> fructose [extracellular]. HMR_4321, no gene assigned.
- fructose [extracellular] + Na+ [extracellular] <=> fructose [cytosol] + Na+ [cytosol]. HMR_8872, no gene assigned.
- adenosine [cytosol] + inosine [extracellular] <=> adenosine [extracellular] + inosine [cytosol]. HMR_4844 (EC 2.3.1.85), no gene assigned.
- adenosine [extracellular] + Na+ [extracellular] <=> adenosine [cytosol] + Na+ [cytosol]. HMR_4845, no gene assigned.
- adenosine [cytosol] <=> adenosine [extracellular]. HMR_5032, no gene assigned.
- adenosine [extracellular] + 2 Na+ [extracellular] <=> adenosine [cytosol] + 2 Na+ [cytosol]. HMR_6355, no gene assigned.
- inosine [cytosol] <=> inosine [extracellular]. HMR_5042, no gene assigned.
- inosine [extracellular] + Na+ [extracellular] <=> inosine [cytosol] + Na+ [cytosol]. HMR_6353, no gene assigned.
- inosine [extracellular] + 2 Na+ [extracellular] <=> inosine [cytosol] + 2 Na+ [cytosol]. HMR_6357, no gene assigned.
- galactose [cytosol] <=> galactose [extracellular]. HMR_4858, no gene assigned.
- galactose [extracellular] + Na+ [extracellular] <=> galactose [cytosol] + Na+ [cytosol]. HMR_8876, no gene assigned.
- galactose [extracellular] + 2 Na+ [extracellular] <=> galactose [cytosol] + 2 Na+ [cytosol]. HMR_8877, no gene assigned.
- inositol [cytosol] <=> inositol [extracellular]. HMR_4861, no gene assigned.
- inositol [extracellular] + Na+ [extracellular] <=> inositol [cytosol] + Na+ [cytosol]. HMR_8911, no gene assigned.
- inositol [extracellular] + 2 Na+ [extracellular] <=> inositol [cytosol] + 2 Na+ [cytosol]. HMR_8912, no gene assigned.
- H+ [extracellular] + inositol [extracellular] <=> H+ [cytosol] + inositol [cytosol]. HMR_9611, no gene assigned.
- mannose [cytosol] <=> mannose [extracellular]. HMR_4973, no gene assigned.
- mannose [extracellular] + Na+ [extracellular] <=> mannose [cytosol] + Na+ [cytosol]. HMR_4975, no gene assigned.
- cytidine [cytosol] <=> cytidine [extracellular]. HMR_5003, no gene assigned.
- cytidine [extracellular] + 2 Na+ [extracellular] <=> cytidine [cytosol] + 2 Na+ [cytosol]. HMR_6361, no gene assigned.
- deoxyuridine [cytosol] <=> deoxyuridine [extracellular]. HMR_5008, no gene assigned.
- deoxyuridine [extracellular] + Na+ [extracellular] <=> deoxyuridine [cytosol] + Na+ [cytosol]. HMR_6352, no gene assigned.
- deoxyuridine [extracellular] + 2 Na+ [extracellular] <=> deoxyuridine [cytosol] + 2 Na+ [cytosol]. HMR 6362, no gene assigned.
- ascorbate [extracellular] + Na+ [extracellular] <=> ascorbate [cytosol] + Na+ [cytosol]. HMR_5021, no gene assigned.
- ascorbate [extracellular] + 2 Na+ [extracellular] <=> ascorbate [cytosol] + 2 Na+ [cytosol]. HMR_6275, no gene assigned.
- ascorbate [cytosol] <=> ascorbate [extracellular]. HMR_8618, no gene assigned.
- thymidine [cytosol] <=> thymidine [extracellular]. HMR_5034, no gene assigned.
- 2 Na+ [extracellular] + thymidine [extracellular] <=> 2 Na+ [cytosol] + thymidine [cytosol]. HMR_6356, no gene assigned.
- uridine [cytosol] <=> uridine [extracellular]. HMR_5035, no gene assigned.
- Na+ [extracellular] + uridine [extracellular] <=> Na+ [cytosol] + uridine [cytosol]. HMR_6351, no gene assigned.
- 2 Na+ [extracellular] + uridine [extracellular] <=> 2 Na+ [cytosol] + uridine [cytosol]. HMR_6358, no gene assigned.
- guanosine [cytosol] <=> guanosine [extracellular]. HMR_5037, no gene assigned.
- guanosine [extracellular] + Na+ [extracellular] <=> guanosine [cytosol] + Na+ [cytosol]. HMR_5129, no gene assigned.
- guanosine [extracellular] + 2 Na+ [extracellular] <=> guanosine [cytosol] + 2 Na+ [cytosol]. HMR_6360, no gene assigned.
- deoxyguanosine [extracellular] + Na+ [extracellular] <=> deoxyguanosine [cytosol] + Na+ [cytosol]. HMR_5041, no gene assigned.
- deoxyguanosine [extracellular] + 2 Na+ [extracellular] <=> deoxyguanosine [cytosol] + 2 Na+ [cytosol]. HMR 6359, no gene assigned.
- deoxyguanosine [cytosol] <=> deoxyguanosine [extracellular]. HMR_6366, no gene assigned.
- ATP [cytosol] + H2O [cytosol] + urate [cytosol] <=> ADP [cytosol] + Pi [cytosol] + urate [extracellular]. HMR_5446, no gene assigned.
- urate [extracellular] <=> urate [cytosol]. HMR_9198, no gene assigned.
- Fe2+ [extracellular] + H+ [extracellular] <=> Fe2+ [cytosol] + H+ [cytosol]. HMR_5987, no gene assigned.
- Fe2+ [cytosol] <=> Fe2+ [extracellular]. HMR_9197, no gene assigned.
- H+ [extracellular] + zinc [extracellular] <=> H+ [cytosol] + zinc [cytosol]. HMR_5989, no gene assigned.
- zinc [cytosol] <=> zinc [extracellular]. HMR_6370, no gene assigned.
- serotonin [cytosol] <=> serotonin [extracellular]. HMR_6243, no gene assigned.
- 2 K+ [cytosol] + 2 Na+ [extracellular] + serotonin [extracellular] <=> 2 K+ [extracellular] + 2 Na+ [cytosol] + serotonin [cytosol]. HMR_6244, no gene assigned.
- deoxyinosine [extracellular] + Na+ [extracellular] <=> deoxyinosine [cytosol] + Na+ [cytosol]. HMR_6354, no gene assigned.
- deoxyinosine [extracellular] + 2 Na+ [extracellular] <=> deoxyinosine [cytosol] + 2 Na+ [cytosol]. HMR 6365, no gene assigned.
- deoxyinosine [cytosol] <=> deoxyinosine [extracellular]. HMR_6369, no gene assigned.
- deoxyadenosine [extracellular] + 2 Na+ [extracellular] <=> deoxyadenosine [cytosol] + 2 Na+ [cytosol]. HMR 6363, no gene assigned.
- deoxyadenosine [cytosol] <=> deoxyadenosine [extracellular]. HMR_6367, no gene assigned.
- deoxycytidine [extracellular] + 2 Na+ [extracellular] <=> deoxycytidine [cytosol] + 2 Na+ [cytosol]. HMR 6364, no gene assigned.
- deoxycytidine [cytosol] <=> deoxycytidine [extracellular]. HMR_6368, no gene assigned.
- ATP [cytosol] + H2O [cytosol] + sulfotaurolithocholate [cytosol] <=> ADP [cytosol] + Pi [cytosol] + sulfotaurolithocholate [extracellular]. HMR_6392, no gene assigned.
- L-carnitine [cytosol] <=> L-carnitine [extracellular]. HMR_8676, no gene assigned.
- L-carnitine [extracellular] + Na+ [extracellular] <=> L-carnitine [cytosol] + Na+ [cytosol]. HMR_8677, no gene assigned.

Subsystem: Transport, extracellular